Pathway: Sulfur cycle - Niastella koreensis
KEGG pathway nko01320
Organism: Niastella koreensis (Prokaryotes > Bacteria > Bacteroidota > Niastella)
Genes are placed on KEGG's reference pathway by orthology. The organism may not use every step.
Class: Pathway map

## Assimilatory sulfate reduction, sulfate => H2S (module M00176, partly present)
Step 1: Sulfate => Adenylyl sulfate. ATP + Sulfate <=> Diphosphate + Adenylyl sulfate (R00529, EC 2.7.7.4). Catalysed by sulfate adenylyltransferase subunit 1: Niako_6977; sulfate adenylyltransferase subunit 2: Niako_6976.
Step 2: Adenylyl sulfate => 3'-Phosphoadenylyl sulfate. Reaction R00509. No gene is listed for this step.
Step 3: 3'-Phosphoadenylyl sulfate => Sulfite. Thioredoxin + 3'-Phosphoadenylyl sulfate <=> Thioredoxin disulfide + Sulfite + Adenosine 3',5'-bisphosphate (R02021, EC 1.8.4.8). Catalysed by phosphoadenosine phosphosulfate reductase: Niako_6975.
Step 4: Sulfite => Hydrogen sulfide. Hydrogen sulfide + 3 NADP+ + 3 H2O <=> Sulfite + 3 NADPH + 3 H+ (R00858, EC 1.8.1.2). Catalysed by sulfite reductase (NADPH) flavoprotein alpha-component: Niako_6981; sulfite reductase (NADPH) hemoprotein beta-component: Niako_6982.

## Further reactions
- Thiosulfate => Tetrathionate. 2 Thiosulfate + 2 Ferricytochrome c <=> Tetrathionate + 2 Ferrocytochrome c (R00029, EC 1.8.2.2). Catalysed by thiosulfate dehydrogenase: Niako_6525.
- Thiosulfate => Sulfate. Thiosulfate + 5 H2O + 8 Ferricytochrome c <=> 2 Sulfate + 8 Ferrocytochrome c + 10 H+ (R10151). Catalysed by S-sulfosulfanyl-L-cysteine sulfohydrolase: Niako_4610.
- Hydrogen sulfide => L-Cysteine. O-Acetyl-L-serine + Hydrogen sulfide <=> L-Cysteine + Acetate (R00897, EC 2.5.1.47). Catalysed by cysteine synthase: Niako_6979.

## Modules complete in this genome
- Cysteine biosynthesis, serine => cysteine (M00021)
